Oscillatoria_formosa_PCC_6407_net_KBase_model (jackmeersman/ComputationalBiologyResearch): Pantothenate and CoA biosynthesis
Organism: Kamptonema formosum PCC 6407
11 reactions and 10 genes.
The model file names no subsystems; reactions are grouped by the subsystem or pathway that their identifiers have in BiGG, VMH, KEGG or MetaCyc, so a group may be only a fragment of its pathway.

1. ATP:pantothenate 4'-phosphotransferase (rxn12510_c0), EC 2.7.1.33
   ATP + PAN <=> ADP + H+ + 4-phosphopantothenate  (cytosol_0)
   Genes: kb|g.32187.CDS.4303

2. 4 Phosphopantothenate L cysteine ligase (rxn09177_c0), EC 6.3.2.5
   CTP + L-Cysteine + 4-phosphopantothenate => PPi + CMP + 2 H+ + (R)-4'-Phosphopantothenoyl-L-cysteine  (cytosol_0)
   Genes: kb|g.32187.CDS.50

3. N-[(R)-4'-Phosphopantothenoyl]-L-cysteine carboxy-lyase (rxn02341_c0), EC 4.1.1.36
   H+ + (R)-4'-Phosphopantothenoyl-L-cysteine => CO2 + Phosphopantetheine  (cytosol_0)
   Genes: (kb|g.32187.CDS.50) and (kb|g.32187.CDS.50)

4. ATP:pantetheine-4'-phosphate adenylyltransferase (rxn02175_c0), EC 2.7.7.3
   ATP + Phosphopantetheine <=> PPi + Dephospho-CoA  (cytosol_0)
   Genes: ((kb|g.32187.CDS.5450)) or ((kb|g.32187.CDS.4373))

5. ATP:dephospho-CoA 3'-phosphotransferase (rxn00100_c0), EC 2.7.1.24
   ATP + Dephospho-CoA => ADP + CoA + H+  (cytosol_0)
   Genes: kb|g.32187.CDS.721

6. 4 Phosphopantothenate L cysteine ligase (rxn12512_c0), EC 6.3.2.5, 6.3.2.51
   ATP + L-Cysteine + 4-phosphopantothenate => PPi + AMP + 2 H+ + (R)-4'-Phosphopantothenoyl-L-cysteine  (cytosol_0)
   Genes: kb|g.32187.CDS.50

7. Pantoate NADP 2 oxidoreductase (rxn01790_c0), EC 1.1.1.169
   NADP + Pantoate <=> NADPH + H+ + 2-Dehydropantoate  (cytosol_0)
   Genes: ((kb|g.32187.CDS.2088)) or ((kb|g.32187.CDS.5471)) or ((kb|g.32187.CDS.5471))

8. 5 10 Methylenetetrahydrofolate 3 methyl 2 oxobutanoate hydroxymethyltransferase (rxn00912_c0), EC 2.1.2.11
   H2O + 3-Methyl-2-oxobutanoate + 5-10-Methylenetetrahydrofolate <=> Tetrahydrofolate + 2-Dehydropantoate  (cytosol_0)
   Genes: ((kb|g.32187.CDS.637)) or ((kb|g.32187.CDS.2274))

9. 2,3-Dihydroxy-3-methylbutanoate:NADP+ oxidoreductase (isomerizing) (rxn02186_c0), EC 1.1.1.86
   NADPH + H+ + ALCTT <=> NADP + 2,3-Dihydroxy-isovalerate  (cytosol_0)
   Genes: ((kb|g.32187.CDS.2088)) or ((kb|g.32187.CDS.2088))

10. 2,3-Dihydroxy-3-methylbutanoate hydro-lyase (rxn00898_c0), EC 4.2.1.9
   2,3-Dihydroxy-isovalerate => H2O + 3-Methyl-2-oxobutanoate  (cytosol_0)
   Genes: kb|g.32187.CDS.3749

11. CoA:apo-[acyl-carrier-protein] pantetheinephosphotransferase (rxn06023_c0), EC 2.7.8.-, 2.7.8.7
   CoA + apo-ACP => Adenosine 3-5-bisphosphate + ACP  (cytosol_0)
   Genes: unknown gene